Mada85 (Talon-Jost/SynCom): genome-scale metabolic model of an organism or community that the file does not name
File Mada85-draft.xml in the GitHub repository Talon-Jost/SynCom.
gapseq version: 1.4.0; Sequence DB md5sum: 954ab58 (2024-11-06, Bacteria)

The model has 1954 reactions, 1766 metabolites and 657 genes. Metabolites by compartment: cytosol 1585, extracellular space 165, periplasm 16.

Subsystems (reactions, genes):
- Reactions with no subsystem: 221, 89
- Exchange and demand reactions: 166, 0
- oleate beta-oxidation: 113, 18
- palmitate biosynthesis II (type II fatty acid synthase): 96, 18
- stearate biosynthesis II (bacteria and plants): 96, 18
- PWY-8279: 85, 17
- stearate biosynthesis IV: 82, 17
- fatty acid salvage: 81, 9
- serotonin degradation: 79, 19
- phytol degradation: 79, 23
- 2-methyl-branched fatty acid beta-oxidation: 70, 18
- fatty acid beta-oxidation I: 67, 7
- mycolate biosynthesis: 67, 16
- valproate beta-oxidation: 66, 17
- fatty acid beta-oxidation II (peroxisome): 65, 7
- fatty acid beta-oxidation VI (peroxisome): 65, 7
- anteiso-branched-chain fatty acid biosynthesis: 64, 17
- odd iso-branched-chain fatty acid biosynthesis: 64, 17
- even iso-branched-chain fatty acid biosynthesis: 64, 17
- sphingosine and sphingosine-1-phosphate metabolism: 63, 23
- palmitoleate biosynthesis I (from (5Z)-dodec-5-enoate): 63, 14
- platensimycin biosynthesis: 62, 7
- (5Z)-dodecenoate biosynthesis II: 62, 14
- benzoyl-CoA biosynthesis: 60, 5
- cholesterol degradation to androstenedione I (cholesterol oxidase): 60, 6
- fatty acid elongation -- saturated: 60, 12
- octane oxidation: 59, 20
- cholesterol degradation to androstenedione II (cholesterol dehydrogenase): 59, 6
- (8E,10E)-dodeca-8,10-dienol biosynthesis: 59, 6
- streptorubin B biosynthesis: 59, 12
- noradrenaline and adrenaline degradation: 58, 18
- 8-amino-7-oxononanoate biosynthesis I: 58, 13
- (5Z)-dodecenoate biosynthesis I: 57, 12
- gondoate biosynthesis (anaerobic): 57, 12
- oleate biosynthesis IV (anaerobic): 57, 12
- fatty acid alpha-oxidation II: 56, 18
- ceramide degradation by alpha-oxidation: 56, 18
- ceramide and sphingolipid recycling and degradation (yeast): 56, 18
- androstenedione degradation: 54, 5
- androstenedione degradation II (anaerobic): 54, 5
- cis-vaccenate biosynthesis: 52, 14
- tetradecanoate biosynthesis (mitochondria): 52, 13
- suberin monomers biosynthesis: 49, 11
- cutin biosynthesis: 47, 5
- stearate biosynthesis I (animals and fungi): 47, 5
- sporopollenin precursors biosynthesis: 47, 5
- L-tryptophan degradation V (side chain pathway): 46, 16
- docosahexaenoate biosynthesis III (6-desaturase, mammals): 46, 7
- (4Z,7Z,10Z,13Z,16Z)-docosapentaenoate biosynthesis (6-desaturase): 46, 7
- methyl ketone biosynthesis (engineered): 46, 5
- octanoyl-[acyl-carrier protein] biosynthesis (mitochondria, yeast): 46, 11
- heterolactic fermentation: 45, 21
- adipate biosynthesis: 44, 7
- adipate degradation: 44, 7
- ethanol degradation II: 43, 18
- glycolysis III (from glucose): 42, 12
- glycolysis I (from glucose 6-phosphate): 42, 9
- L-tryptophan degradation X (mammalian, via tryptamine): 42, 15
- dopamine degradation: 42, 14
- aromatic biogenic amine degradation (bacteria): 42, 15
- phenylacetate degradation I (aerobic): 42, 5
- benzoyl-CoA degradation I (aerobic): 42, 5
- stearate biosynthesis III (fungi): 42, 13
- putrescine degradation III: 41, 14
- sitosterol degradation to androstenedione: 40, 4
- 8-amino-7-oxononanoate biosynthesis IV: 40, 11
- palmitate biosynthesis I (type I fatty acid synthase): 40, 15
- 4-hydroxybenzoate biosynthesis III (plants): 39, 9
- oleate biosynthesis I (plants): 39, 7
- 6-gingerol analog biosynthesis (engineered): 39, 12
- glycolysis II (from fructose 6-phosphate): 38, 9
- BIFIDOSHUNT2: 37, 17
- pyruvate fermentation to isobutanol (engineered): 36, 10
- Bifidobacterium shunt: 36, 17
- glycolysis IV (plant cytosol): 36, 9
- 3-hydroxypropanoate/4-hydroxybutanate cycle: 35, 27
- fatty acid biosynthesis initiation (type I): 35, 18
- phenylethanol biosynthesis: 35, 5
- salidroside biosynthesis: 35, 5
- Spodoptera littoralis pheromone biosynthesis: 35, 5
- long chain fatty acid ester synthesis (engineered): 34, 8
- L-glutamate degradation V (via hydroxyglutarate): 34, 22
- pyruvate fermentation to hexanol (engineered): 34, 11
- formaldehyde assimilation II (assimilatory RuMP Cycle): 34, 4
- mitochondrial NADPH production (yeast): 33, 20
- methylaspartate cycle: 33, 18
- long-chain fatty acid activation: 33, 5
- capsaicin biosynthesis: 33, 5
- wax esters biosynthesis II: 33, 5
- gamma-linolenate biosynthesis II (animals): 33, 5
- linoleate biosynthesis II (animals): 33, 5
- phosphatidylcholine acyl editing: 33, 5
- alkane biosynthesis II: 33, 5
- icosapentaenoate biosynthesis II (6-desaturase, mammals): 33, 5
- icosapentaenoate biosynthesis III (8-desaturase, mammals): 33, 5
- L-isoleucine degradation I: 31, 13
- ethanol degradation IV: 30, 15
- (R)- and (S)-3-hydroxybutanoate biosynthesis (engineered): 30, 11
- pyruvate fermentation to butanol I: 29, 21
- TCA cycle I (prokaryotic): 29, 9
- detoxification of reactive carbonyls in chloroplasts: 29, 5
- 10-cis-heptadecenoyl-CoA degradation (yeast): 29, 6
- 10-trans-heptadecenoyl-CoA degradation (reductase-dependent, yeast): 29, 6
- 9-cis, 11-trans-octadecadienoyl-CoA degradation (isomerase-dependent, yeast): 29, 6
- 4-oxopentanoate degradation: 29, 10
- unsaturated, even numbered fatty acid beta-oxidation: 29, 5
- TCA cycle VII (acetate-producers): 28, 8
- 1,3-propanediol biosynthesis (engineered): 28, 6
- TCA cycle IV (2-oxoglutarate decarboxylase): 27, 14
- partial TCA cycle (obligate autotrophs): 27, 6
- TCA cycle VI (Helicobacter): 27, 7
- formaldehyde assimilation III (dihydroxyacetone cycle): 27, 9
- ethanol degradation III: 26, 14
- reductive TCA cycle I: 26, 10
- TCA cycle V (2-oxoglutarate synthase): 26, 10
- methylglyoxal degradation III: 26, 5
- L-arabinose degradation II: 26, 5
- D-galactose degradation IV: 26, 5
- D-arabinose degradation V: 26, 5
- Rubisco shunt: 25, 6
- pyruvate fermentation to butanoate: 25, 18
- glutaryl-CoA degradation: 25, 12
- gluconeogenesis III: 25, 11
- 3-methylbutanol biosynthesis (engineered): 25, 8
- propanoate fermentation to 2-methylbutanoate: 25, 10
- jasmonic acid biosynthesis: 25, 5
- PWY-8427: 25, 9
- petroselinate biosynthesis: 25, 13
- glycogen degradation I: 24, 10
- aerobic respiration I (cytochrome c): 24, 11
- pyruvate fermentation to butanol II (engineered): 24, 11
- histamine degradation: 24, 14
- hypotaurine degradation: 24, 14
- L-phenylalanine degradation III: 24, 6
- L-phenylalanine degradation IV (mammalian, via side chain): 24, 9
- Calvin-Benson-Bassham cycle: 24, 8
- homocysteine and cysteine interconversion: 24, 7
- fatty acid beta-oxidation (peroxisome, yeast): 24, 4
- L-isoleucine biosynthesis I (from threonine): 23, 8
- PWY-8404: 23, 8
- fatty acid alpha-oxidation I (plants): 23, 13
- alkane oxidation: 23, 13
- limonene degradation IV (anaerobic): 23, 13
- nicotine degradation IV: 23, 2
- butanol and isobutanol biosynthesis (engineered): 22, 8
- L-tyrosine degradation III: 22, 5
- L-isoleucine biosynthesis III: 21, 7
- L-valine biosynthesis: 21, 7
- 2-oxoisovalerate decarboxylation to isobutanoyl-CoA: 21, 10
- gluconeogenesis I: 21, 12
- 2-methylpropene degradation: 21, 10
- methyl tert-butyl ether degradation: 21, 10
- glycogen degradation II: 21, 8
- FOLATE-SYN-GS1: 21, 7
- L-valine degradation II: 21, 5
- L-leucine degradation III: 21, 5
- L-isoleucine degradation II: 21, 5
- thyroid hormone metabolism II (via conjugation and/or degradation): 21, 1
- melatonin degradation I: 21, 1
- NAD(P)/NADPH interconversion: 20, 8
- adenine and adenosine salvage III: 20, 3
- glycolysis V (Pyrococcus): 20, 5
- anaerobic energy metabolism (invertebrates, cytosol): 20, 7
- ethylmalonyl-CoA pathway: 20, 16
- L-methionine biosynthesis I: 20, 7
- L-valine degradation I: 20, 17
- bacterial bioluminescence: 20, 2
- saponin biosynthesis II: 20, 1
- heme degradation I: 20, 1
- nicotine degradation V: 20, 1
- tRNA charging: 20, 20
- NAD/NADP-NADH/NADPH cytosolic interconversion (yeast): 19, 12
- guanine and guanosine salvage II: 19, 1
- sucrose biosynthesis II: 19, 8
- reductive TCA cycle II: 19, 12
- pentose phosphate pathway (non-oxidative branch) II: 19, 4
- L-methionine biosynthesis II (plants): 19, 7
- ethylbenzene degradation (anaerobic): 19, 2
- 4-ethylphenol degradation (anaerobic): 19, 2
- 10-trans-heptadecenoyl-CoA degradation (MFE-dependent, yeast): 19, 2
- androgen biosynthesis: 19, 2
- backdoor pathway of androgen biosynthesis: 19, 2
- 11-oxyandrogens biosynthesis: 19, 2
- phenylethylamine degradation I: 19, 7
- TYR-DEG-4HPAC: 19, 7
- cob(II)yrinate a,c-diamide biosynthesis II (late cobalt incorporation): 19, 8
- aerobic respiration III (alternative oxidase pathway): 19, 7
- L-isoleucine biosynthesis IV: 18, 8
- L-methionine degradation III: 18, 7
- pyruvate fermentation to ethanol II: 18, 7
- Fe(II) oxidation: 18, 9
- guanine and guanosine salvage: 18, 2
- L-glutamine biosynthesis III: 18, 5
- TCA cycle II (plants and fungi): 18, 8
- TCA cycle III (animals): 18, 8
- brassinolide biosynthesis II: 18, 1
- brassinolide biosynthesis I: 18, 1
- progesterone biosynthesis: 18, 1
- cholesterol degradation to androstenedione III (anaerobic): 18, 1
- L-tryptophan degradation VI (via tryptamine): 18, 1
- melatonin degradation II: 18, 1
- TCA cycle VIII (Chlamydia): 17, 7
- ethanol degradation I: 17, 4
- acetylene degradation: 17, 4
- ethanolamine utilization: 17, 4
- pyruvate fermentation to ethanol I: 17, 4
- acetaldehyde biosynthesis I: 17, 4
- pyruvate fermentation to ethanol III: 17, 4
- (S)-propane-1,2-diol degradation: 17, 4
- L-isoleucine biosynthesis II: 16, 9
- cellulose degradation II (fungi): 16, 1
- firefly bioluminescence: 16, 2
- beta-alanine biosynthesis II: 16, 8
- glycogen biosynthesis III (from alpha-maltose 1-phosphate): 16, 5
- purine ribonucleosides degradation: 16, 5
- xyloglucan degradation II (exoglucanase): 16, 1
- MUC-GLYCAN DEG: 16, 1
- alpha-tomatine degradation: 15, 1
- linamarin degradation: 15, 1
- coumarin biosynthesis (via 2-coumarate): 15, 1
- lotaustralin degradation: 15, 1
- linustatin bioactivation: 15, 1
- neolinustatin bioactivation: 15, 1
- adenosine nucleotides degradation I: 15, 4
- PWY-8425: 15, 13
- propanoyl-CoA degradation II: 15, 8
- folate transformations II: 15, 6
- oleate biosynthesis II (animals and fungi): 15, 1
- PWY-8440: 15, 3
- EXC-STARCH-N27: 14, 13
- C4 photosynthetic carbon assimilation cycle, NAD-ME type: 14, 10
- hypoglycin biosynthesis: 14, 2
- PEPTIDOGLYCANSYN-PWY2: 14, 10
- (S)-lactate fermentation to propanoate, acetate and hydrogen: 14, 16
- seleno-amino acid biosynthesis (plants): 14, 8
- N10-formyl-tetrahydrofolate biosynthesis: 14, 6
- pentose phosphate pathway (non-oxidative branch): 14, 3
- starch degradation I: 13, 4
- NAD phosphorylation and dephosphorylation: 13, 6
- C4 photosynthetic carbon assimilation cycle, PEPCK type: 13, 9
- adenine and adenosine salvage I: 13, 2
- 2-oxoglutarate decarboxylation to succinyl-CoA: 13, 9
- starch biosynthesis: 13, 5
- methylerythritol phosphate pathway I: 13, 5
- methylerythritol phosphate pathway II: 13, 6
- inosine 5'-phosphate degradation: 13, 4
- xanthine and xanthosine salvage: 13, 2
- adenine and adenosine salvage V: 13, 3
- purine deoxyribonucleosides degradation II: 13, 3
- purine deoxyribonucleosides degradation I: 13, 3
- adenosine nucleotides degradation II: 13, 3
- arsenic detoxification (mammals): 13, 3
- nucleoside and nucleotide degradation (archaea): 13, 2
- glycerol-3-phosphate to fumarate electron transfer: 13, 2
- NADH to cytochrome bd oxidase electron transfer I: 13, 5
- NADH to cytochrome bo oxidase electron transfer I: 13, 5
- aerobic respiration II (cytochrome c) (yeast): 12, 10
- 3-hydroxypropanoate cycle: 12, 17
- pyruvate fermentation to propanoate I: 12, 12
- incomplete reductive TCA cycle: 12, 8
- PWY-8086-GS: 12, 16
- leukotriene biosynthesis: 12, 1
- peptido-conjugates in tissue regeneration biosynthesis: 12, 1
- starch degradation V: 12, 4
- guanosine nucleotides degradation II: 12, 1
- guanosine nucleotides degradation I: 12, 1
- cholesterol biosynthesis (plants, early side-chain reductase): 12, 2
- cholesterol biosynthesis (algae, late side-chain reductase): 12, 2
- cholesterol biosynthesis (diatoms): 12, 2
- salinosporamide A biosynthesis: 12, 3
- fluoroacetate and fluorothreonine biosynthesis: 12, 6
- fatty acid biosynthesis initiation I: 12, 11
- pyruvate decarboxylation to acetyl CoA: 11, 10
- Entner-Doudoroff pathway III (semi-phosphorylative): 11, 3
- polyhydroxybutanoate biosynthesis: 11, 11
- UDP-N-acetyl-D-glucosamine biosynthesis II: 11, 7
- formaldehyde assimilation I (serine pathway): 11, 6
- crotonyl-CoA/ethylmalonyl-CoA/hydroxybutyryl-CoA cycle (engineered): 11, 8
- UMP biosynthesis II: 11, 6
- pentose phosphate pathway (partial): 11, 2
- L-histidine biosynthesis: 11, 9
- L-leucine degradation I: 11, 15
- guanosine nucleotides degradation III: 11, 2
- nitrate reduction X (dissimilatory, periplasmic): 11, 1
- pyrimidine deoxyribonucleotides biosynthesis from CTP: 10, 9
- glyoxylate assimilation: 10, 12
- Entner-Doudoroff pathway II (non-phosphorylative): 10, 2
- glycine biosynthesis II: 10, 8
- glycine cleavage: 10, 8
- L-glutamate degradation XI (reductive Stickland reaction): 10, 11
- L-arginine biosynthesis II (acetyl cycle): 10, 9
- UDP-N-acetylmuramoyl-pentapeptide biosynthesis I (meso-diaminopimelate containing): 10, 8
- D-galactose degradation I (Leloir pathway): 10, 4
- UDP-N-acetyl-D-galactosamine biosynthesis II: 10, 8
- L-lysine biosynthesis I: 10, 9
- acrylate degradation: 10, 6
- L-cysteine biosynthesis III (from L-homocysteine): 10, 6
- sucrose degradation V (sucrose alpha-glucosidase): 10, 4
- glucosylglycerol biosynthesis: 10, 5
- tetrahydrofolate biosynthesis: 10, 3
- dTMP de novo biosynthesis (mitochondrial): 10, 3
- L-leucine biosynthesis: 10, 5
- bile acid biosynthesis, neutral pathway: 10, 2
- fatty acid beta-oxidation V (unsaturated, odd number, di-isomerase-dependent): 10, 4
- oleate beta-oxidation (isomerase-dependent, yeast): 10, 4
- pyrimidine deoxyribonucleotides de novo biosynthesis IV: 9, 9
- pyridine nucleotide cycling (plants): 9, 5
- NAD de novo biosynthesis I (from aspartate): 9, 5
- UDP-N-acetylmuramoyl-pentapeptide biosynthesis II (lysine-containing): 9, 7
- indole-3-acetate biosynthesis II: 9, 2
- glyoxylate cycle: 9, 3
- UDP-N-acetyl-D-glucosamine biosynthesis I: 9, 3
- L-lysine degradation X: 9, 14
- L-tryptophan degradation to 2-amino-3-carboxymuconate semialdehyde: 9, 2
- 3-hydroxy-4-methyl-anthranilate biosynthesis II: 9, 2
- L-tryptophan degradation I (via anthranilate): 9, 2
- sucrose degradation II (sucrose synthase): 9, 2
- sucrose degradation IV (sucrose phosphorylase): 9, 2
- trehalose biosynthesis I: 9, 1
- LNT-DEGRADATION: 9, 5
- gallate degradation III (anaerobic): 9, 10
- pyrimidine deoxyribonucleosides degradation: 9, 2
- flavonoid biosynthesis: 9, 6
- di-trans,poly-cis-undecaprenyl phosphate biosynthesis: 9, 2
- PWY66-429: 9, 11
- vitamin K-epoxide cycle: 9, 2
- MQL6-NADH-OXIDO: 9, 2
- starch degradation II: 9, 4
- pyruvate fermentation to (R)-acetoin I: 8, 5
- pyrimidine deoxyribonucleotides de novo biosynthesis I: 8, 8
- NAD phosphorylation and transhydrogenation: 8, 3
- purine nucleobases degradation II (anaerobic): 8, 5
- 4-aminobutanoate degradation V: 8, 13
- L-arginine biosynthesis III (via N-acetyl-L-citrulline): 8, 9
- glucose and glucose-1-phosphate degradation: 8, 6
- trehalose degradation V: 8, 6
- GDP-glucose biosynthesis: 8, 6
- sucrose degradation III (sucrose invertase): 8, 6
- L-aspartate degradation II: 8, 2
- L-glutamate degradation II: 8, 2
- L-lysine degradation I: 8, 13
- glutathione-mediated detoxification I: 8, 5
- glutathione-mediated detoxification II: 8, 5
- felinine and 3-methyl-3-sulfanylbutan-1-ol biosynthesis: 8, 5
- SO4ASSIM-PWY2: 8, 3
- UMP biosynthesis I: 8, 6
- UMP biosynthesis III: 8, 6
- UDP-N-acetylmuramoyl-pentapeptide biosynthesis III (meso-diaminopimelate containing): 8, 6
- TRPSYN-PWY2: 8, 8
- hydrogen sulfide biosynthesis II (mammalian): 8, 8
- glycerol-3-phosphate shuttle: 8, 1
- glycerol degradation I: 8, 1
- folate transformations I: 8, 5
- glycogen biosynthesis I (from ADP-D-Glucose): 8, 4
- starch degradation III: 8, 3
- inosine-5'-phosphate biosynthesis I: 8, 4
- 1,3-dimethylbenzene degradation to 3-methylbenzoate: 8, 8
- 1,4-dimethylbenzene degradation to 4-methylbenzoate: 8, 8
- 3-chlorotoluene degradation II: 8, 8
- salicin biosynthesis: 8, 8
- toluene degradation to benzoate: 8, 8
- sterol biosynthesis (methylotrophs): 8, 1
- leucopelargonidin and leucocyanidin biosynthesis: 8, 1
- pinobanksin biosynthesis: 8, 1
- leucodelphinidin biosynthesis: 8, 1
- flavonoid biosynthesis (in equisetum): 8, 1
- nitrate reduction IX (dissimilatory): 8, 2
- pyruvate fermentation to (R)-acetoin II: 7, 3
- pyruvate fermentation to (S)-acetoin: 7, 3
- succinate to chytochrome c oxidase via cytochrome c6: 7, 5
- succinate to cytochrome c oxidase via plastocyanin: 7, 5
- NAD salvage pathway V (PNC V cycle): 7, 4
- NAD salvage pathway I (PNC VI cycle): 7, 4
- flavin biosynthesis I (bacteria and plants): 7, 4
- adenine salvage: 7, 0
- methylglyoxal degradation VI: 7, 11
- L-citrulline biosynthesis: 7, 6
- L-arginine degradation X (arginine monooxygenase pathway): 7, 1
- indole-3-acetate biosynthesis III (bacteria): 7, 1
- indole-3-acetate biosynthesis IV (bacteria): 7, 1
- acrylonitrile degradation I: 7, 1
- guanosine ribonucleotides de novo biosynthesis: 7, 4
- L-aspartate degradation I: 7, 1
- L-aspartate biosynthesis: 7, 1
- sulfolactate degradation III: 7, 1
- (R)-cysteate degradation: 7, 1
- coenzyme M biosynthesis II: 7, 1
- L-lysine biosynthesis II: 7, 6
- L-lysine biosynthesis VI: 7, 6
- THRBIOSYN-GS: 7, 5
- PWY1ZNC-1: 7, 4
- L-tryptophan biosynthesis: 7, 8
- benzoate biosynthesis II (CoA-independent, non-beta-oxidative): 7, 8
- formaldehyde oxidation I: 7, 2
- glucosinolate biosynthesis from homomethionine: 7, 4
- glucosinolate biosynthesis from phenylalanine: 7, 4
- glucosinolate biosynthesis from tryptophan: 7, 4
- glucosinolate biosynthesis from tyrosine: 7, 4
- S-(6-hydroxy-4-methylhexan-4-yl)-L-cysteinylglycine degradation: 7, 4
- glucosinolate biosynthesis from dihomomethionine: 7, 4
- glucosinolate biosynthesis from trihomomethionine: 7, 4
- glucosinolate biosynthesis from tetrahomomethionine: 7, 4
- glucosinolate biosynthesis from pentahomomethionine: 7, 4
- glucosinolate biosynthesis from hexahomomethionine: 7, 4
- folate polyglutamylation: 7, 2
- dTDP-L-rhamnose biosynthesis: 7, 6
- inosine-5'-phosphate biosynthesis III: 7, 4
- succinate fermentation to butanoate: 7, 10
- phenylpropanoid biosynthesis: 7, 6
- glycerol-3-phosphate to cytochrome bo oxidase electron transfer: 7, 0
- glycerol-3-phosphate to hydrogen peroxide electron transport: 7, 0
- glycerophosphodiester degradation: 7, 0
- trehalose degradation II (cytosolic): 6, 5
- tetrapyrrole biosynthesis I (from glutamate): 6, 6
- pyrimidine deoxyribonucleotides de novo biosynthesis III: 6, 7
- PWY-8148: 6, 1
- NAD de novo biosynthesis IV (anaerobic): 6, 4
- NAD de novo biosynthesis III: 6, 4
- flavin biosynthesis III (fungi): 6, 4
- pyrimidine deoxyribonucleosides salvage: 6, 3
- methylglyoxal degradation V: 6, 7
- glycine betaine degradation I: 6, 3
- L-isoleucine biosynthesis V: 6, 2
- reductive glycine pathway of autotrophic CO2 fixation: 6, 3
- L-arginine degradation I (arginase pathway): 6, 1
- L-proline degradation I: 6, 1
- ethylene biosynthesis II (microbes): 6, 1
- peptidoglycan recycling I: 6, 4
- 6-hydroxymethyl-dihydropterin diphosphate biosynthesis I: 6, 1
- L-lysine biosynthesis III: 6, 6
- L-phenylalanine degradation II (anaerobic): 6, 8
- L-phenylalanine biosynthesis I: 6, 3
- L-phenylalanine degradation VI (Stickland reaction): 6, 7
- UDP-N-acetyl-D-galactosamine biosynthesis III: 6, 1
- GDP-mannose biosynthesis: 6, 2
- streptomycin biosynthesis: 6, 3
- IMPSYN-HIGH-HCO3: 6, 4
- phosphopantothenate biosynthesis I: 6, 3
- mandelate degradation I: 6, 7
- D-phenylglycine degradation: 6, 7
- ethylene glycol degradation: 6, 6
- estradiol biosynthesis I (via estrone): 6, 0
- 2,5-xylenol and 3,5-xylenol degradation: 6, 7
- trehalose biosynthesis II: 6, 0
- trehalose biosynthesis III: 6, 0
- acyl-[acyl-carrier protein] thioesterase pathway: 6, 2
- palmitoleate biosynthesis II (plants and bacteria): 6, 2
- mycobacterial sulfolipid biosynthesis: 6, 2
- succinate to cytochrome bo oxidase electron transfer: 6, 2
- NADH to fumarate electron transfer: 6, 2
- succinate to cytochrome bd oxidase electron transfer: 6, 2
- hydrogen to fumarate electron transfer: 6, 2
- succinate to plastoquinol oxidase: 6, 2
- trehalose degradation VI (periplasmic): 5, 1
- phosphate acquisition: 5, 3
- adenosine ribonucleotides de novo biosynthesis: 5, 3
- coenzyme A biosynthesis I (prokaryotic): 5, 2
- C4 photosynthetic carbon assimilation cycle, NADP-ME type: 5, 7
- NAD biosynthesis from 2-amino-3-carboxymuconate semialdehyde: 5, 3
- UTP and CTP de novo biosynthesis: 5, 2
- 4-amino-2-methyl-5-diphosphomethylpyrimidine biosynthesis II: 5, 3
- chitin degradation to ethanol: 5, 4
- L-threonine degradation V: 5, 3
- glycine betaine degradation III: 5, 2
- cis-genanyl-CoA degradation: 5, 4
- ketogenesis: 5, 10
- ammonia assimilation cycle III: 5, 5
- L-asparagine biosynthesis III (tRNA-dependent): 5, 7
- trehalose degradation I (low osmolarity): 5, 6
- nicotine biosynthesis: 5, 2
- tetrahydromonapterin biosynthesis: 5, 1
- erythro-tetrahydrobiopterin biosynthesis I: 5, 1
- preQ0 biosynthesis: 5, 1
- threo-tetrahydrobiopterin biosynthesis: 5, 1
- drosopterin and aurodrosopterin biosynthesis: 5, 1
- 6-hydroxymethyl-dihydropterin diphosphate biosynthesis IV (Plasmodium): 5, 1
- assimilatory sulfate reduction III: 5, 3
- L-arginine biosynthesis IV (archaebacteria): 5, 4
- ARGSYN-SUCC-PWY: 5, 5
- 3-hydroxy-4-methyl-anthranilate biosynthesis I: 5, 1
- L-tyrosine degradation V (Stickland reaction): 5, 7
- L-tyrosine degradation I: 5, 3
- PWY-8017-2: 5, 7
- L-histidine degradation V: 5, 5
- beta-alanine degradation II: 5, 2
- 4-aminobutanoate degradation III: 5, 10
- L-cysteine biosynthesis I: 5, 4
- PWY-8359: 5, 5
- putrescine degradation I: 5, 7
- 2-methylcitrate cycle I: 5, 3
- 2-methylcitrate cycle II: 5, 3
- LWP-GS: 5, 3
- UDP-alpha-D-glucose biosynthesis I: 5, 2
- CDP-6-deoxy-D-gulose biosynthesis: 5, 2
- diethylphosphate degradation: 5, 3
- 5-aminoimidazole ribonucleotide biosynthesis I: 5, 5
- inosine-5'-phosphate biosynthesis II: 5, 3
- PHLOROGLUCINOL-DEG-PWY: 5, 2
- 4-nitrotoluene degradation I: 5, 12
- p-cymene degradation to p-cumate: 5, 12
- (-)-dehydrodiconiferyl alcohol degradation: 5, 12
- L-threonine degradation III (to methylglyoxal): 5, 2
- pyridoxal 5'-phosphate biosynthesis I: 5, 4
- m-cresol degradation: 5, 5
- pinoresinol degradation: 5, 7
- 3,8-divinyl-chlorophyllide a biosynthesis I (aerobic, light-dependent): 5, 3
- 3,8-divinyl-chlorophyllide a biosynthesis III (aerobic, light independent): 5, 3
- phytosterol biosynthesis (plants): 5, 2
- arachidonate metabolites biosynthesis: 5, 4
- 2-carboxy-1,4-naphthoquinol biosynthesis: 5, 4
- fatty acid beta-oxidation III (unsaturated, odd number): 5, 2
- oleate beta-oxidation (thioesterase-dependent, yeast): 5, 2
- oleate beta-oxidation (reductase-dependent, yeast): 5, 2
- adenosylcobinamide-GDP biosynthesis from cobyrinate a,c-diamide: 5, 2
- menaquinol-7 biosynthesis: 5, 2
- menaquinol-10 biosynthesis: 5, 2
- menaquinol-11 biosynthesis: 5, 2
- menaquinol-12 biosynthesis: 5, 2
- menaquinol-13 biosynthesis: 5, 2
- adenosine deoxyribonucleotides de novo biosynthesis II: 5, 0
- guanosine deoxyribonucleotides de novo biosynthesis II: 5, 0
- guanosine deoxyribonucleotides de novo biosynthesis I: 5, 0
- adenosine deoxyribonucleotides de novo biosynthesis: 5, 0
- mycobactin biosynthesis: 5, 12
- peptidoglycan maturation (meso-diaminopimelate containing): 5, 1
- (aminomethyl)phosphonate degradation: 4, 1
- glyphosate degradation III: 4, 1
- superoxide radicals degradation: 4, 2
- PWY2: 4, 1
- choline degradation II: 4, 1
- PWY1: 4, 5
- ascorbate recycling (cytosolic): 4, 2
- reductive acetyl coenzyme A pathway I (homoacetogenic bacteria): 4, 3
- NAD salvage pathway II (PNC IV cycle): 4, 3
- urea cycle: 4, 3
- flavin biosynthesis II (archaea): 4, 3
- pyridoxal 5'-phosphate salvage I: 4, 2
- pyridoxal 5'-phosphate salvage II (plants): 4, 2
- S-adenosyl-L-methionine cycle II: 4, 2
- S-adenosyl-L-methionine salvage I: 4, 2
- PWY-6151-GS: 4, 2
- adenine and adenosine salvage II: 4, 1
- L-carnitine degradation III: 4, 9
- mevalonate pathway II (archaea): 4, 8
- isoprene biosynthesis II (engineered): 4, 8
- mevalonate pathway III (archaea): 4, 8
- mevalonate pathway IV (archaea): 4, 8
- mevalonate pathway I: 4, 8
- L-Ndelta-acetylornithine biosynthesis: 4, 3
- ammonia assimilation cycle II: 4, 3
- L-aspartate degradation II (aerobic): 4, 3
- L-aspartate degradation III (anaerobic): 4, 3
- L-ornithine biosynthesis I: 4, 5
- D-galactose detoxification: 4, 3
- stachyose degradation: 4, 3
- dZTP biosynthesis: 4, 2
- ppGpp biosynthesis: 4, 2
- toxoflavin biosynthesis: 4, 2
- photorespiration: 4, 2
- L-homoserine biosynthesis: 4, 3
- norspermidine biosynthesis: 4, 4
- sulfate activation for sulfonation: 4, 2
- assimilatory sulfate reduction II: 4, 4
- seleno-amino acid detoxification and volatilization I: 4, 5
- seleno-amino acid detoxification and volatilization III: 4, 5
- L-methionine degradation II: 4, 5
- dimethyl sulfide biosynthesis from methionine: 4, 5
- (S)-reticuline biosynthesis I: 4, 2
- rosmarinic acid biosynthesis I: 4, 7
- 4-hydroxybenzoate biosynthesis I (eukaryotes): 4, 6
- L-phenylalanine biosynthesis III (cytosolic, plants): 4, 2
- beta-alanine degradation I: 4, 4
- myo-inositol degradation I: 4, 2
- traumatin and (Z)-3-hexen-1-yl acetate biosynthesis: 4, 3
- ethylene glycol biosynthesis (engineered): 4, 3
- erythritol biosynthesis I: 4, 3
- erythritol biosynthesis II: 4, 3
- D-sorbitol biosynthesis I: 4, 0
- 1,5-anhydrofructose degradation: 4, 0
- sucrose biosynthesis III: 4, 0
- propanoyl CoA degradation I: 4, 6
- L-cysteine biosynthesis IX (Trichomonas vaginalis): 4, 4
- acrylate degradation II: 4, 4
- 4-hydroxy-2(1H)-quinolone biosynthesis: 4, 4
- 2'-deoxy-alpha-D-ribose 1-phosphate degradation: 4, 3
- sedoheptulose bisphosphate bypass: 4, 1
- 5-aminoimidazole ribonucleotide biosynthesis II: 4, 5
- L-alanine biosynthesis I: 4, 2
- mono-trans, poly-cis decaprenyl phosphate biosynthesis: 4, 2
- L-histidine degradation I: 4, 4
- L-histidine degradation III: 4, 4
- 4-coumarate degradation (anaerobic): 4, 12
- vitamin E biosynthesis (tocopherols): 4, 2
- tetrahydrofolate biosynthesis II: 4, 2
- L-lactaldehyde degradation (anaerobic): 4, 1
- FUCDEGRA-NP: 4, 1
- glycine betaine biosynthesis I (Gram-negative bacteria): 4, 8
- choline degradation I: 4, 8
- beta-alanine biosynthesis IV: 4, 9
- catechol degradation to 2-hydroxypentadienoate I: 4, 1
- C20 prostanoid biosynthesis: 4, 3
- pentachlorophenol degradation: 4, 7
- 4-nitrophenol degradation I: 4, 6
- 4-hydroxyacetophenone degradation: 4, 6
- coenzyme A biosynthesis III (archaea): 4, 1
- cob(II)yrinate a,c-diamide biosynthesis I (early cobalt insertion): 4, 2
- heme b biosynthesis V (aerobic): 4, 1
- heme b biosynthesis I (aerobic): 4, 1
- ergosterol biosynthesis I: 4, 1
- ergosterol biosynthesis II: 4, 1
- 7-dehydroporiferasterol biosynthesis: 4, 1
- 24-epi-campesterol, fucosterol, and clionasterol biosynthesis (diatoms): 4, 1
- adenosylcobalamin salvage from cobalamin: 4, 1
- adenosylcobinamide-GDP salvage from cobinamide I: 4, 1
- adenosylcobinamideGDP salvage from cobinamide II: 4, 1
- cobalamin salvage (eukaryotic): 4, 1
- mycothiol biosynthesis: 4, 1
- myo-inositol biosynthesis: 4, 1